# Flagellar assembly - Stenotrophomonas sp. LM091
KEGG pathway slm02040
Organism: Stenotrophomonas sp. LM091 (Prokaryotes > Bacteria > other Gammaproteobacteria > Stenotrophomonas)
The steps and any description are KEGG's general ones. This genome's genes are matched to them by orthology.
Class: Cellular Processes > Cell motility

## Genes
* BIZ42_18665: flagellar hook-basal body complex protein FliE [K02408]
* BIZ42_18660: flagellar M-ring protein FliF [K02409]
* BIZ42_18655: flagellar motor switch protein FliG [K02410]
* BIZ42_18650: flagellar assembly protein FliH [K02411]
* BIZ42_18645: flagellum-specific ATP synthase FliI [K02412; EC 7.4.2.8]
* BIZ42_18640: flagellar export protein FliJ [K02413]
* BIZ42_18635: hypothetical protein [K02414]
* BIZ42_18630: flagellar basal body protein FliL [K02415]
* BIZ42_18625: flagellar motor switch protein FliM [K02416]
* BIZ42_18620: flagellar motor switch protein FliN [K02417]
* BIZ42_18615: flagellar biosynthetic protein FliO [K02418]
* BIZ42_18610: flagellar biosynthetic protein FliP [K02419]
* BIZ42_18605: flagellar biogenesis protein [K02420]
* BIZ42_18600: flagellar biosynthetic protein FliR [K02421]
* BIZ42_18565: flagellar biosynthesis protein FlhA [K02400]
* BIZ42_18570: flagellar biosynthesis protein FlhB [K02401]
* BIZ42_18790: flagella basal body P-ring formation protein FlgA [K02386]
* BIZ42_18780: flagellar basal-body rod protein FlgB [K02387]
* BIZ42_18775: flagellar basal body rod protein FlgC [K02388]
* flgD (BIZ42_18770): flagellar basal body rod modification protein [K02389]
* BIZ42_18765: flagellar hook protein FlgE [K02390]
* BIZ42_18760: flagellar biosynthesis protein FlgF [K02391]
* BIZ42_18755: flagellar basal-body rod protein FlgG [K02392]
* BIZ42_18750: flagellar basal body L-ring protein [K02393]
* BIZ42_18745: flagellar biosynthesis protein FlgI [K02394]
* BIZ42_18740: flagellar rod assembly protein/muramidase FlgJ [K02395]
* BIZ42_18735: flagellar hook-associated protein FlgK [K02396]
* BIZ42_18730: flagellar hook-associated protein 3 [K02397]
* BIZ42_18715: flagellin [K02406]
* BIZ42_18720: flagellin [K02406]
* BIZ42_18725: flagellin [K02406]
* BIZ42_18710: flagellar hook protein FliD [K02407]
* BIZ42_18705: flagellar export chaperone FliS [K02422]
* BIZ42_11650: flagellar motor stator protein MotA [K02556]
* motC (BIZ42_18530): flagellar motor protein [K02556]
* BIZ42_11645: flagellar motor protein MotB [K02557]
* BIZ42_18525: flagellar motor protein MotD [K02557]
* BIZ42_18795: flagellar biosynthesis anti-sigma factor FlgM [K02398]
* BIZ42_07405: RNA polymerase sigma factor RpoD [K03086]
* BIZ42_18675: Fis family transcriptional regulator [K10941]
* BIZ42_14110: RNA polymerase factor sigma-54 [K03092]
* BIZ42_18685: RNA polymerase sigma-54 factor [K03092]
* BIZ42_18550: RNA polymerase sigma factor FliA [K02405]

## Related pathways
* Bacterial chemotaxis; Bacterial secretion system
